Path2Models BMID000000140566: Terpenoid backbone biosynthesis
Organism: Bos taurus
24 reactions and 27 genes.
The model assigns no subsystems; reactions are grouped by the KEGG pathway of their KEGG reaction, so a group may be only a fragment of its pathway. Arrows are two-way because the pipeline did not curate directions.

1. acetyl-CoA:acetoacetyl-CoA C-acetyltransferase (thioester-hydrolysing, carboxymethyl-forming) (MNXR2982_i), EC 2.3.3.10, 4.1.3.5
   H(+) + CoA + (3S)-3-hydroxy-3-methylglutaryl-CoA(5-) ⇌ acetoacetyl-CoA(4-) + H2O + acetyl-CoA(4-)  (intracellular)
   Genes: HMGCS1 or HMGCS2
   KEGG R01978

2. Acetyl-CoA:acetyl-CoA C-acetyltransferase (MNXR341_i), EC 2.3.1.16, 2.3.1.9
   CoA + acetoacetyl-CoA(4-) ⇌ 2 acetyl-CoA(4-)  (intracellular)
   Genes: ACAT1 or ACAT2
   KEGG R00238

3. (R)-Mevalonate:NADP+ oxidoreductase (CoA acylating) (MNXR2981_i), EC 1.1.1.34
   2 H(+) + (3S)-3-hydroxy-3-methylglutaryl-CoA(5-) + 2 NADPH ⇌ CoA + (R)-mevalonate + 2 NADP(+)  (intracellular)
   Genes: HMGCR or MetaCyc_407159_MONOMER
   KEGG R02082

4. ATP:(R)-mevalonate 5-phosphotransferase (MNXR3507_i), EC 2.7.1.36
   H(+) + (R)-5-phosphonatomevalonate(3-) + ADP ⇌ ATP + (R)-mevalonate  (intracellular)
   Genes: MVK or MetaCyc_505792_MONOMER
   KEGG R02245

5. isopentenyl-diphosphate:NAD(P)+ oxidoreductase (MNXR57060_i), EC 1.17.1.2
   H2O + NADP(+) + Isopentenyl diphosphate ⇌ H(+) + NADPH + 1-hydroxy-2-methyl-2-(E)-butenyl 4-diphosphate  (intracellular)
   KEGG R05884

6. (E)-4-hydroxy-3-methylbut-2-en-1-yl-diphosphate:oxidized ferredoxin oxidoreductase (hydrating) (MNXR57061_i), EC 1.17.7.1
   H(+) + 2-C-methyl-D-erythritol 2,4-cyclic diphosphate(2-) + 2 reduced ferredoxin ⇌ 2 oxidized ferredoxin + H2O + 1-hydroxy-2-methyl-2-(E)-butenyl 4-diphosphate  (intracellular)
   KEGG R08689

7. dimethyallyl diphosphate:NADP+ oxidoreductase (MNXR57608_i), EC 1.17.1.2
   Dimethylallyl diphosphate + H2O + NADP(+) ⇌ H(+) + NADPH + 1-hydroxy-2-methyl-2-(E)-butenyl 4-diphosphate  (intracellular)
   KEGG R07219

8. 1-Deoxy-D-xylulose-5-phosphate isomeroreductase (MNXR1818_i), EC 1.1.1.267
   H(+) + NADPH + 1-deoxy-D-xylulose 5-phosphate(2-) ⇌ 2-C-methyl-D-erythritol 4-phosphate(2-) + NADP(+)  (intracellular)
   KEGG R05688

9. CTP: 2-C-Methyl-D-erythritol 4-phosphate cytidylyltransferase (MNXR3483_i), EC 2.7.7.60
   H(+) + diphosphate(3-) + 4-CDP-2-C-methyl-D-erythritol(2-) ⇌ H(+) + 2-C-methyl-D-erythritol 4-phosphate(2-) + CTP(3-)  (intracellular)
   KEGG R05633

10. Isopentenyl-diphosphate delta3-delta2-isomerase (MNXR55657_i), EC 5.3.3.2
   Dimethylallyl diphosphate ⇌ Isopentenyl diphosphate  (intracellular)
   Genes: IDI1 or MetaCyc_514293_MONOMER
   KEGG R01123

11. ATP:(R)-5-diphosphomevalonate carboxy-lyase (adding ATP; isopentenyl-diphosphate-forming) (MNXR55296_i), EC 4.1.1.33
   H(+) + CO(2) + ADP + Isopentenyl diphosphate + phosphate ⇌ ATP + (R)-Mevalonate-5-diphosphate  (intracellular)
   Genes: MVD or MetaCyc_509958_MONOMER
   KEGG R01121

12. ATP:(R)-5-phosphomevalonate phosphotransferase (MNXR55839_i), EC 2.7.4.2
   (R)-Mevalonate-5-diphosphate + ADP ⇌ H(+) + ATP + (R)-5-phosphonatomevalonate(3-)  (intracellular)
   Genes: PMVK or MetaCyc_513533_MONOMER
   KEGG R03245

13. GPPSYN-RXN (MNXR55238_i), EC 2.5.1.1, 2.5.1.10, 2.5.1.29
   Dimethylallyl diphosphate + Isopentenyl diphosphate ⇌ Geranyl diphosphate + diphosphate(3-)  (intracellular)
   Genes: FDPS or GGPS1 or MetaCyc_780882_MONOMER or MetaCyc_281156_MONOMER
   KEGG R01658

14. Geranyl-diphosphate:isopentenyl-diphosphate geranyltrans-transferase (MNXR55607_i), EC 2.5.1.1, 2.5.1.10, 2.5.1.29
   Geranyl diphosphate + Isopentenyl diphosphate ⇌ diphosphate(3-) + Farnesyl diphosphate  (intracellular)
   Genes: FDPS or GGPS1 or MetaCyc_780882_MONOMER or MetaCyc_281156_MONOMER
   KEGG R02003

15. trans,trans-Farnesyl-diphosphate:isopentenyl-diphosphate farnesyltranstransferase (MNXR55435_i), EC 2.5.1.29
   Farnesyl diphosphate + Isopentenyl diphosphate ⇌ diphosphate(3-) + Geranylgeranyl diphosphate  (intracellular)
   Genes: GGPS1 or MetaCyc_780882_MONOMER
   KEGG R02061

16. (2E,6E)-farnesyl-diphosphate:isopentenyl-diphosphate cistransferase (adding 10-55 isopentenyl units) (MNXR59880_i), EC 2.5.1.87
   Farnesyl diphosphate + Isopentenyl diphosphate ⇌ diphosphate(3-) + Dehydrodolichol diphosphate  (intracellular)
   Genes: DHDDS
   KEGG R05556

17. (2E,6E)-farnesyl-diphosphate:isopentenyl-diphosphate farnesyltranstransferase (adding 7 isopentenyl units) (MNXR61076_i), EC 2.5.1.91
   H(+) + Farnesyl diphosphate + 7 Isopentenyl diphosphate ⇌ 7 diphosphate(3-) + all-trans-decaprenyl diphosphate  (intracellular)
   Genes: PDSS1 or PDSS2
   KEGG R09249

18. farnesyl-diphosphate:protein-cysteine farnesyltransferase (MNXR61242_i), EC 2.5.1.58
   Farnesyl diphosphate + Protein-cysteine ⇌ diphosphate(3-) + S-Farnesyl protein  (intracellular)
   Genes: FNTA or FNTB
   KEGG R09844

19. CAAX protease (MNXR61243_i), EC 3.4.22.-, 3.4.24.84
   H2O + S-Farnesyl protein ⇌ a peptide + Protein C-terminal S-farnesyl-L-cysteine  (intracellular)
   Genes: RCE1 or ZMPSTE24
   KEGG R09845

20. S-Adenosyl-L-methionine:protein-C-terminal-S-farnesyl-L-cysteine O-methyltransferase (MNXR36048_i), EC 2.1.1.100
   S-adenosyl-L-homocysteine + Protein C-terminal S-farnesyl-L-cysteine methyl ester ⇌ S-adenosyl-L-methionine + Protein C-terminal S-farnesyl-L-cysteine  (intracellular)
   Genes: ICMT
   KEGG R04496

21. S-(2E,6E)-farnesyl-L-cysteine oxidase (MNXR9266_i), EC 1.8.3.5, 1.8.3.6
   H2O + dioxygen + S-(2E,6E)-farnesyl-L-cysteine ⇌ (2E,6E)-farnesal + hydrogen peroxide + L-cysteine zwitterion  (intracellular)
   Genes: PCYOX1
   KEGG R09562

22. 2-Phospho-4-(cytidine 5'-diphospho)-2-C-methyl-D-erythritol CMP-lyase (cyclizing) (MNXR3474_i), EC 4.6.1.12
   4-CDP-2-C-methyl-D-erythritol 2-phosphate ⇌ 2-C-methyl-D-erythritol 2,4-cyclic diphosphate(2-) + CMP  (intracellular)
   KEGG R05637

23. 1-Deoxy-D-xylulose-5-phosphate pyruvate-lyase (carboxylating) (MNXR1819_i), EC 2.2.1.7
   H(+) + pyruvate + D-glyceraldehyde 3-phosphate ⇌ CO(2) + 1-deoxy-D-xylulose 5-phosphate(2-)  (intracellular)
   KEGG R05636

24. ATP:4-(Cytidine 5'-diphospho)-2-C-methyl-D-erythritol 2-phosphotransferase (MNXR1102_i), EC 2.7.1.148
   H(+) + 4-CDP-2-C-methyl-D-erythritol 2-phosphate + ADP ⇌ 4-CDP-2-C-methyl-D-erythritol(2-) + ATP  (intracellular)
   KEGG R05634

Genes: ACAT1, ACAT2, HMGCS1, HMGCS2, MVK, MetaCyc_505792_MONOMER, HMGCR, MetaCyc_407159_MONOMER, IDI1, MetaCyc_514293_MONOMER, MVD, MetaCyc_509958_MONOMER, PMVK, MetaCyc_513533_MONOMER, FDPS, GGPS1, MetaCyc_780882_MONOMER, MetaCyc_281156_MONOMER, DHDDS, PDSS1, PDSS2, FNTA, FNTB, RCE1, ZMPSTE24, ICMT, PCYOX1